Ascorbate and aldarate metabolism in Bacteroides salyersiae (metagenomic species pangenome msp_0037)
Subsystem of Gut microbiome atlas model msp_0037, a genome-scale metabolic model of Bacteroides salyersiae (metagenomic species pangenome msp_0037). It holds 6 reactions.
The model file names no subsystems; reactions are grouped by the subsystem or pathway that their identifiers have in BiGG, VMH, KEGG or MetaCyc, so a group may be only a fragment of its pathway.

1. 5-Dehydro-4-deoxy-D-glucarate tartronate-semialdehyde-lyase, EC 4.1.2.20
   5-Dehydro-4-deoxy-D-glucarate <-> Pyruvate + Tartronate semialdehyde  (cytosol)

2. rxn02346, EC 4.1.2.20
   Pyruvate + Tartronate semialdehyde <-> 2-Dehydro-3-deoxy-D-glucarate  (cytosol)

3. D-Glucuronolactone:NAD+ oxidoreductase, EC 1.2.1.3
   2 H2O + NAD + Glucurone -> NADH + 3 H+ + D-Glucarate  (cytosol)

4. rxn07486, EC 2.7.1.69
   L-Ascorbate + H+ + Protein N-pros-phosphohistidine -> Protein histidine + L-Ascorbate 6-phosphate  (cytosol)

5. rxn07489, EC 3.1.3.-
   H2O + L-Galactose 1-phosphate -> Phosphate + H+ + L-Galactose  (cytosol)

6. rxn07490, EC 1.1.1.122
   NAD + L-Galactose <-> NADH + H+ + L-Galactono-1,4-lactone  (cytosol)